One subsystem of Generated by homology with MetaCyc database (JunGeng/Microbiota-D3), a genome-scale metabolic model of Ligilactobacillus salivarius UCC118: 8 reactions and 9 genes.

reaction | equation | compartment | EC | gene rule | PMID
2,3-bisphosphoglycerate-dependent phosphoglycerate mutase | 2-phospho-D-glycerate ⇌ 3-phospho-D-glycerate | system | 5.4.2.11 | YP_536145.1 or YP_536385.1 | -
phosphoglycerate kinase;3-phosphoglycerate kinase | ATP + 3-phospho-D-glycerate ⇌ ADP + 3-phospho-D-glyceroyl-phosphate | system | 2.7.2.3 | YP_536056.1 | -
glyceraldehyde-3-phosphate dehydrogenase;NAD-dependent glyceraldehyde-3-phosphate dehydrogenase;NAD+-dependent glyceraldehyde-3-phosphate dehydrogenase;glyceraldehyde 3-phosphate dehydrogenase | D-glyceraldehyde 3-phosphate + NAD+ + phosphate ⇌ 3-phospho-D-glyceroyl-phosphate + NADH + H+ | system | 1.2.1.12 | YP_536057.1 | -
fructose-bisphosphate aldolase;fructose-1,6-bisphosphate aldolase;D-fructose-1,6-bisphosphate D-glyceraldehyde-3-phosphate-lyase (glycerone-phosphate-forming);fructose bisphosphate aldolase;D-fructose 1,6-bisphosphate aldolase | beta-D-fructose 1,6-bisphosphate ⇌ glycerone phosphate + D-glyceraldehyde 3-phosphate | system | 4.1.2.13 | YP_535299.1 | -
triose phosphate isomerase;D-glyceraldehyde-3-phosphate aldose-ketose-isomerase;triosephosphate isomerase;triose-phosphate isomerase | D-glyceraldehyde 3-phosphate ⇌ glycerone phosphate | system | 5.3.1.1 | YP_536055.1 | -
enolase;phosphoglycerate enolase;phosphopyruvate hydratase | 2-phospho-D-glycerate ⇌ phosphoenolpyruvate + H2O | system | 4.2.1.11 | YP_536054.1 | -
pyruvate carboxylase | ATP + hydrogencarbonate + pyruvate → ADP + oxaloacetate + H+ + phosphate | system | 6.4.1.1 | YP_535551.1 | -
phosphohexose isomerase;phosphoglucose isomerase;glucose-6-phosphate isomerase;Glucose-6-phosphate isomerase;glucose 6-phosphate isomerase | D-glucose-6-phosphate ⇌ beta-D-fructofuranose 6-phosphate | system | 5.3.1.9 | YP_535356.1 | -

Subsystem: gluconeogenesis III